One subsystem of AGORA2 Escherichia coli B088, a genome-scale metabolic model of Escherichia coli B088, version 2.01: 3 reactions and 1 gene.

reaction | equation | compartment | EC | gene rule | PMID
3-fluorocyclohexadiene-cis,cis-1,2-diol-1-carboxylate:NAD+oxidoreductase (decarboxylating) | 3-Fluorocyclohexadiene-cis,cis-1,2-diol-1-carboxylate + Nicotinamide adenine dinucleotide -> 3-Fluorocatechol + Carbon dioxide + Nicotinamide adenine dinucleotide - reduced | cytosol | - | WP_000347652.1 | -
4-fluorocyclohexadiene-cis,cis-1,2-diol-1-carboxylate:NAD+oxidoreductase (decarboxylating) | 4-Fluorocyclohexadiene-cis,cis-1,2-diol-1-carboxylate + Nicotinamide adenine dinucleotide <-> 4-Fluorocatechol + Carbon dioxide + Nicotinamide adenine dinucleotide - reduced | cytosol | - | WP_000347652.1 | -
5-Fluorocyclohexadiene-cis,cis-1,2-diol-1-carboxylate:NAD+oxidoreductase (decarboxylating) | 5-Fluorocyclohexadiene-cis,cis-1,2-diol-1-carboxylate + Nicotinamide adenine dinucleotide <-> 4-Fluorocatechol + Carbon dioxide + Nicotinamide adenine dinucleotide - reduced | cytosol | - | WP_000347652.1 | -

Subsystem: Fluorobenzoate degradation